One subsystem of Model Exported from COBRA Toolbox (emilpaulitz/PCM), a genome-scale metabolic model of an organism or community that the file does not name: 4 reactions and 16 genes.

reaction | equation | compartment | EC | gene rule | PMID
L-Leucine:2-oxoglutarate aminotransferase | alpha-Ketoglutarate, 2-Oxoglutarate + L-Leucine <=> Glutamate + 4-Methyl-2-oxopentanoate | chloroplast | 2.6.1.42 | TAV2_LOCUS15930 or lcl_OU466858.1_prot_CAH2043290.1_157 or lcl_OU466861.1_prot_CAH2064607.1_1090 | -
4-methyl-2-oxopentanoate:NAD+ oxidoreductase (CoA-mehtylpropanoylating) | NAD+ + CoA + 4-Methyl-2-oxopentanoate => NADH + CO2, carbon dioxide + 3-Methylbutanoyl-CoA | chloroplast | 1.2.1.25 | Potri.T029700 or Potri.010G011300 or Potri.005G185400 or Potri.008G219650 or Potri.008G219700 or Potri.005G064000 or Potri.008G100800 | -
(S)-3-hydroxy-3-methylglutaryl-CoA hydro-lyase (trans-3-methylglutaconyl-CoA-forming) | (S)-3-Hydroxy-3-methylglutaryl-CoA => H2O, water + 3-Methylglutaconyl-CoA | chloroplast | 4.2.1.18 | Potri.001G153300 or Potri.003G080800 | -
(S)-3-hydroxy-3-methylglutaryl-CoA acetoacetate-lyase (acetyl-CoA-forming) | (S)-3-Hydroxy-3-methylglutaryl-CoA => [FA0705] CoA 2:0 [Acetyl coenzyme A] + 4 H+, proton + Acetoacetate | chloroplast | 4.1.3.4 | Potri.001G274100 or Potri.009G068600 or Potri.006G036800 or Potri.016G035100 | -

Subsystem: MetaCyc:L-leucine degradation I